bin48.mdl (vicru93/Community-scale-metabolic-modelling-in-AD), a genome-scale metabolic model of an organism or community that the file does not name: subsystems with one or two reactions
The model file names no subsystems; reactions are grouped by the subsystem or pathway that their identifiers have in BiGG, VMH, KEGG or MetaCyc, so a group may be only a fragment of its pathway.

Biosynthesis of siderophore group nonribosomal peptides
- H2O + Isochorismate => Pyruvate + 2,3-Dihydroxy-2,3-dihydrobenzoate in the cytosol. Isochorismate pyruvate-hydrolase (EC 3.3.2.1), encoded by bin48.fa_assembly.RAST.CDS.439 and bin48.fa_assembly.RAST.CDS.439_mRNA.

superpathway of (Kdo)2-lipid A biosynthesis
- D-Arabinose5-phosphate <=> D-Ribulose5-phosphate in the cytosol. D-arabinose-5-phosphate aldose-ketose-isomerase (EC 5.3.1.13), encoded by bin48.fa_assembly.RAST.CDS.667 and bin48.fa_assembly.RAST.CDS.667_mRNA.

Cysteine Metabolism
- H2S2O3 + O-Acetyl-L-serine + trdrd => Acetate + H+ + Sulfite + L-Cysteine + trdox in the cytosol. O3-acetyl-L-serine:thiosulfate 2-amino-2-carboxyethyltransferase (reducing, L-cysteine-forming) (EC 2.5.1.49, 2.5.1.47), encoded by bin48.fa_assembly.RAST.CDS.1064 and bin48.fa_assembly.RAST.CDS.1064_mRNA and bin48.fa_assembly.RAST.CDS.776 and bin48.fa_assembly.RAST.CDS.776_mRNA.
- Adenosine 3-5-bisphosphate + H2O => Phosphate + AMP in the cytosol. Adenosine 3',5'-bisphosphate 3'-phosphohydrolase (EC 3.1.3.7), no gene assigned.

Glycerolipid metabolism
- NAD + Glycerol <=> NADH + H+ + Glycerone in the cytosol. glycerol:NAD+ 2-oxidoreductase (EC 1.1.1.6), encoded by bin48.fa_assembly.RAST.CDS.400_mRNA and bin48.fa_assembly.RAST.CDS.400.

Steroid hormone biosynthesis
- H2O + Estrone 3-sulfate <=> Sulfate + H+ + Estrone in the cytosol. Estrone 3-sulfate sulfohydrolase (EC 3.1.6.1, 3.1.6.2), encoded by bin48.fa_assembly.RAST.CDS.1257 and bin48.fa_assembly.RAST.CDS.1257_mRNA.

Carbon fixation in photosynthetic organisms
- Sedoheptulose 1,7-bisphosphate <=> Glycerone-phosphate + D-Erythrose4-phosphate in the cytosol. Sedoheptulose 1,7-bisphosphate D-glyceraldehyde-3-phosphate-lyase (EC 4.1.2.-, 4.1.2.13), encoded by bin48.fa_assembly.RAST.CDS.350_mRNA and bin48.fa_assembly.RAST.CDS.350.

Purine and Pyrimidine Biosynthesis
- H+ + dATP + GMP <=> GDP + dADP in the cytosol. guanylate kinase (GMP:dATP), encoded by bin48.fa_assembly.RAST.CDS.822_mRNA and bin48.fa_assembly.RAST.CDS.577_mRNA and bin48.fa_assembly.RAST.CDS.822 and bin48.fa_assembly.RAST.CDS.577.

Carbon fixation pathways in prokaryotes
- NADPH + Acrylyl-CoA <=> NADP + Propionyl-CoA in the cytosol. propanoyl-CoA:NADP+ 2-oxidoreductase (EC 1.3.1.84, 1.3.1.-), encoded by bin48.fa_assembly.RAST.CDS.299 and bin48.fa_assembly.RAST.CDS.298_mRNA and bin48.fa_assembly.RAST.CDS.298 and bin48.fa_assembly.RAST.CDS.299_mRNA.
- FAD + Succinate + H+ => Fumarate + FADH2 in the cytosol. Succinate:(acceptor) oxidoreductase (EC 1.3.99.1), encoded by bin48.fa_assembly.RAST.CDS.1156_mRNA and bin48.fa_assembly.RAST.CDS.1157_mRNA and bin48.fa_assembly.RAST.CDS.1157 and bin48.fa_assembly.RAST.CDS.1156.

superoxide radicals degradation
- O2 + H2O2 => 2 H+ + 2 O2- in the cytosol. Superoxide:superoxide oxidoreductase (EC 1.15.1.1), encoded by bin48.fa_assembly.RAST.CDS.555 and bin48.fa_assembly.RAST.CDS.555_mRNA.

Citric Acid Cycle
- Fumarate + Menaquinol 8 <=> Succinate + Menaquinone 8 in the cytosol. fumarate reductase (EC 1.3.99.1), encoded by bin48.fa_assembly.RAST.CDS.1156_mRNA and bin48.fa_assembly.RAST.CDS.1157_mRNA and bin48.fa_assembly.RAST.CDS.1157 and bin48.fa_assembly.RAST.CDS.1156.
- Fumarate + 2-Demethylmenaquinol 8 <=> Succinate + 2-Demethylmenaquinone 8 in the cytosol. fumarate reductase (EC 1.3.99.1), encoded by bin48.fa_assembly.RAST.CDS.1156_mRNA and bin48.fa_assembly.RAST.CDS.1157_mRNA and bin48.fa_assembly.RAST.CDS.1157 and bin48.fa_assembly.RAST.CDS.1156.

Taurine and hypotaurine metabolism
- Phosphate + Acetyl-CoA <=> CoA + Acetylphosphate in the cytosol. acetyl-CoA:phosphate acetyltransferase (EC 2.3.1.8), encoded by bin48.fa_assembly.RAST.CDS.239 and bin48.fa_assembly.RAST.CDS.239_mRNA.

Respiration
- ATP + Phosphate <=> ADP + PPi in the cytosol. polyphosphate kinase (EC 2.7.4.1), encoded by bin48.fa_assembly.RAST.CDS.138_mRNA and bin48.fa_assembly.RAST.CDS.138.

Oxidoreduction of electron transfer metabolites
- NADH [cytosol] + 4.5 H+ [cytosol] + Ubiquinone-8 [cytosol] => NAD [cytosol] + 3.5 H+ [extracellular space] + Ubiquinol-8 [cytosol]. NADH dehydrogenase (ubiquinone-8 & 3.5 protons) (EC 1.6.5.3), encoded by bin48.fa_assembly.RAST.CDS.602_mRNA and bin48.fa_assembly.RAST.CDS.891_mRNA and bin48.fa_assembly.RAST.CDS.185_mRNA and bin48.fa_assembly.RAST.CDS.1090_mRNA and bin48.fa_assembly.RAST.CDS.606 and bin48.fa_assembly.RAST.CDS.606_mRNA and bin48.fa_assembly.RAST.CDS.604_mRNA and bin48.fa_assembly.RAST.CDS.1088_mRNA and bin48.fa_assembly.RAST.CDS.605_mRNA and bin48.fa_assembly.RAST.CDS.1088 and bin48.fa_assembly.RAST.CDS.1089 and bin48.fa_assembly.RAST.CDS.1090 and bin48.fa_assembly.RAST.CDS.605 and bin48.fa_assembly.RAST.CDS.185 and bin48.fa_assembly.RAST.CDS.891 and bin48.fa_assembly.RAST.CDS.603 and bin48.fa_assembly.RAST.CDS.604 and bin48.fa_assembly.RAST.CDS.602 and bin48.fa_assembly.RAST.CDS.603_mRNA.

rubber biosynthesis
- Isopentenyldiphosphate + Farnesyldiphosphate => PPi + H+ + trans,trans,cis-Geranylgeranyl diphosphate in the cytosol. Farnesyl diphosphate:Isopentenyl diphosphate farnesyl cistransferase (EC 2.5.1.-), encoded by bin48.fa_assembly.RAST.CDS.177_mRNA and bin48.fa_assembly.RAST.CDS.177.

Lipid A-core biosynthesis (E. coli K-12)
- ADP-L-glycero-D-manno-heptose + heptosyl-kdo2-lipidA <=> ADP + heptosyl-heptosyl-kdo2-lipidA in the cytosol. heptosyltransferase II (LPS core synthesis) (EC 2.-.-.-), encoded by (bin48.fa_assembly.RAST.CDS.86_mRNA and bin48.fa_assembly.RAST.CDS.86) or bin48.fa_assembly.RAST.CDS.86.

Fatty acid activation
- ATP + CoA + hexadecenoate => PPi + AMP + Hexadecenoyl-CoA in the cytosol. fatty-acid--CoA ligase (hexadecenoate), peroxisomal, encoded by bin48.fa_assembly.RAST.CDS.713_mRNA and bin48.fa_assembly.RAST.CDS.573_mRNA and bin48.fa_assembly.RAST.CDS.713 and bin48.fa_assembly.RAST.CDS.572_mRNA and bin48.fa_assembly.RAST.CDS.413 and bin48.fa_assembly.RAST.CDS.413_mRNA and bin48.fa_assembly.RAST.CDS.573 and bin48.fa_assembly.RAST.CDS.572 and bin48.fa_assembly.RAST.CDS.805 and bin48.fa_assembly.RAST.CDS.805_mRNA.
- ATP + CoA + octadecenoate => PPi + AMP + Octadecenoyl-CoA in the cytosol. fatty-acid--CoA ligase (octadecenoate), encoded by bin48.fa_assembly.RAST.CDS.713_mRNA and bin48.fa_assembly.RAST.CDS.573_mRNA and bin48.fa_assembly.RAST.CDS.713 and bin48.fa_assembly.RAST.CDS.572_mRNA and bin48.fa_assembly.RAST.CDS.413 and bin48.fa_assembly.RAST.CDS.413_mRNA and bin48.fa_assembly.RAST.CDS.573 and bin48.fa_assembly.RAST.CDS.572 and bin48.fa_assembly.RAST.CDS.805 and bin48.fa_assembly.RAST.CDS.805_mRNA.

heterolactic fermentation
- NAD + 6-Phospho-D-gluconate => NADH + CO2 + D-Ribulose5-phosphate in the cytosol. rxn11040 (EC 1.1.1.343, 1.1.1.44), encoded by bin48.fa_assembly.RAST.CDS.904_mRNA and bin48.fa_assembly.RAST.CDS.904.

D-Alanine metabolism
- L-Alanine <=> D-Alanine in the cytosol. alanine racemase (EC 5.1.1.1), encoded by bin48.fa_assembly.RAST.CDS.247.
- ATP + 2 D-Alanine => ADP + Phosphate + H+ + Ala-Ala in the cytosol. D-AlanineD-Alanine ligase (ADP-forming) (EC 6.3.2.4), no gene assigned.

Butanoate metabolism
- ATP + CoA + Acetoacetate => PPi + AMP + H+ + Acetoacetyl-CoA in the cytosol. Acetoacetate:CoA ligase (AMP-forming) (EC 6.2.1.16), encoded by bin48.fa_assembly.RAST.CDS.713_mRNA and bin48.fa_assembly.RAST.CDS.573_mRNA and bin48.fa_assembly.RAST.CDS.713 and bin48.fa_assembly.RAST.CDS.572_mRNA and bin48.fa_assembly.RAST.CDS.413 and bin48.fa_assembly.RAST.CDS.413_mRNA and bin48.fa_assembly.RAST.CDS.573 and bin48.fa_assembly.RAST.CDS.572 and bin48.fa_assembly.RAST.CDS.805 and bin48.fa_assembly.RAST.CDS.805_mRNA.
- H+ + (2S)-2-hydroxy-2-methyl-3-oxobutanoate => CO2 + (-)-acetoin in the cytosol. (S)-2-Hydroxy-2-methyl-3-oxobutanoate carboxy-lyase (EC 4.1.1.5), encoded by bin48.fa_assembly.RAST.CDS.876_mRNA and bin48.fa_assembly.RAST.CDS.876.

aerobic respiration I (cytochrome c)
- Succinate + Ubiquinone-8 => Fumarate + Ubiquinol-8 in the cytosol. fumarate reductase complex (i.e. FRD, involved in anaerobic respiration, repressed in aerobic respiration) (EC 1.3.99.1, 1.3.5.1), encoded by bin48.fa_assembly.RAST.CDS.1156_mRNA and bin48.fa_assembly.RAST.CDS.1157_mRNA and bin48.fa_assembly.RAST.CDS.1157 and bin48.fa_assembly.RAST.CDS.1156.

beta-Alanine metabolism
- L-Aspartate + H+ => CO2 + beta-Alanine in the cytosol. L-aspartate 1-carboxy-lyase (beta-alanine-forming) (EC 4.1.1.11, 4.1.1.15), encoded by bin48.fa_assembly.RAST.CDS.1193_mRNA and bin48.fa_assembly.RAST.CDS.1193.
- ATP + beta-Alanine + Pantoate => PPi + AMP + 2 H+ + PAN in the cytosol. (R)-Pantoate:beta-alanine ligase (AMP-forming) (EC 6.3.2.1), encoded by bin48.fa_assembly.RAST.CDS.1103_mRNA and bin48.fa_assembly.RAST.CDS.1103.

long-chain fatty acid activation
- ATP + CoA + ocdca => PPi + AMP + H+ + strcoa in the cytosol. acyl-coenzyme A ligase (EC 6.2.1.3), encoded by bin48.fa_assembly.RAST.CDS.713_mRNA and bin48.fa_assembly.RAST.CDS.573_mRNA and bin48.fa_assembly.RAST.CDS.713 and bin48.fa_assembly.RAST.CDS.572_mRNA and bin48.fa_assembly.RAST.CDS.413 and bin48.fa_assembly.RAST.CDS.413_mRNA and bin48.fa_assembly.RAST.CDS.573 and bin48.fa_assembly.RAST.CDS.572 and bin48.fa_assembly.RAST.CDS.805 and bin48.fa_assembly.RAST.CDS.805_mRNA.
- ATP + CoA + Myristic acid => PPi + AMP + H+ + Myristoyl-CoA in the cytosol. acyl-coenzyme A ligase (EC 6.2.1.3), encoded by bin48.fa_assembly.RAST.CDS.713_mRNA and bin48.fa_assembly.RAST.CDS.573_mRNA and bin48.fa_assembly.RAST.CDS.713 and bin48.fa_assembly.RAST.CDS.572_mRNA and bin48.fa_assembly.RAST.CDS.413 and bin48.fa_assembly.RAST.CDS.413_mRNA and bin48.fa_assembly.RAST.CDS.573 and bin48.fa_assembly.RAST.CDS.572 and bin48.fa_assembly.RAST.CDS.805 and bin48.fa_assembly.RAST.CDS.805_mRNA.

TCA cycle
- NAD + Dihydrolipoamide <=> NADH + H+ + Lipoamide in the cytosol. Dihydrolipoamide:NAD+ oxidoreductase (EC 1.8.1.4), encoded by bin48.fa_assembly.RAST.CDS.76 and bin48.fa_assembly.RAST.CDS.76_mRNA.

Caprolactam degradation
- H2O + 2-Oxepanone <=> H+ + 6-Hydroxyhexanoate in the cytosol. epsilon-Caprolactone lactonohydrolase (EC 3.1.1.-, 3.1.1.17), encoded by bin48.fa_assembly.RAST.CDS.328 and bin48.fa_assembly.RAST.CDS.328_mRNA.

trehalose biosynthesis I
- UDP-glucose + D-glucose-6-phosphate <=> UDP + Trehalose 6-phosphate in the cytosol. UDPglucose:D-glucose-6-phosphate 1-alpha-D-glucosyltransferase (EC 2.4.1.15), encoded by bin48.fa_assembly.RAST.CDS.574.

Nucleotide Metabolism
- AMP + Triphosphate <=> ADP + PPi in the cytosol. adenylate kinase (Inorganic triphosphate), encoded by bin48.fa_assembly.RAST.CDS.700_mRNA and bin48.fa_assembly.RAST.CDS.700.

Aminobenzoate degradation
- H2O + 4-Nitrophenyl phosphate => Phosphate + PNP in the cytosol. 4-Nitrophenyl phosphate phosphohydrolase (EC 3.1.3.2, 3.1.3.1, 3.1.3.41), encoded by bin48.fa_assembly.RAST.CDS.1 and bin48.fa_assembly.RAST.CDS.1225_mRNA and bin48.fa_assembly.RAST.CDS.1225.

9-decynoate biosynthesis
- ATP + Decanoate + ACP => PPi + AMP + H+ + Decanoyl-ACP in the cytosol. acyl-[acyl-carrier-protein] synthetase  (n-C10:0) (EC 6.2.1.20), encoded by bin48.fa_assembly.RAST.CDS.736_mRNA and bin48.fa_assembly.RAST.CDS.736.

sedoheptulose bisphosphate bypass
- ATP + Sedoheptulose7-phosphate => ADP + H+ + Sedoheptulose 1,7-bisphosphate in the cytosol. ATP:Sedoheptulose 7-phosphate 1-phosphotransferase (EC 2.7.1.11), encoded by bin48.fa_assembly.RAST.CDS.564_mRNA and bin48.fa_assembly.RAST.CDS.564.

Nucleotide Salvage Pathway
- H2O + TTP => PPi + 2 H+ + dTMP in the cytosol. Nucleoside triphosphate pyrophosphorylase (dttp) (EC 3.6.1.-), encoded by bin48.fa_assembly.RAST.CDS.57 and bin48.fa_assembly.RAST.CDS.57_mRNA.
- H2O + ATP + H+ => NH3 + ITP in the cytosol. ATP aminohydrolase (EC 3.5.4.18), no gene assigned.

Phenylalanine metabolism
- 2-Oxoglutarate + L-Phenylalanine <=> L-Glutamate + Phenylpyruvate in the cytosol. L-Phenylalanine:2-oxoglutarate aminotransferase (EC 2.6.1.1, 2.6.1.57, 2.6.1.9, 2.6.1.5, 2.6.1.58), encoded by (bin48.fa_assembly.RAST.CDS.1255 and bin48.fa_assembly.RAST.CDS.1255_mRNA and bin48.fa_assembly.RAST.CDS.529 and bin48.fa_assembly.RAST.CDS.529_mRNA) or (bin48.fa_assembly.RAST.CDS.1111_mRNA and bin48.fa_assembly.RAST.CDS.1111).

pyruvate fermentation to acetate and lactate I
- NAD + CoA + Pyruvate <=> NADH + CO2 + Acetyl-CoA in the cytosol. pyruvate:NAD+ 2-oxidoreductase (CoA-acetylating) (EC 1.2.4.1, 2.3.1.12, 1.8.1.4, 1.2.1.-), encoded by bin48.fa_assembly.RAST.CDS.76 and bin48.fa_assembly.RAST.CDS.76_mRNA.

S-methyl-5'-thioadenosine degradation III
- H2O + H+ + 5-Methylthioadenosine <=> NH3 + 5'-Deoxy-5'-methylthioinosine in the cytosol. S-methyl-5'-thioadenosine amidohydrolase (EC 3.5.4.31), encoded by bin48.fa_assembly.RAST.CDS.99.

coenzyme B/coenzyme M regeneration III (coenzyme F420-dependent)
- CoM-S-S-CoB + 2 Reduced-Factor-F420 + 2 Oxidizedferredoxin => 4 H+ + CoM + HTP + 2 Oxidized-Factor-F420 + 2 Reducedferredoxin in the cytosol. [c0] (EC 1.8.98.4), encoded by bin48.fa_assembly.RAST.CDS.1270 and bin48.fa_assembly.RAST.CDS.1269_mRNA and bin48.fa_assembly.RAST.CDS.1269 and bin48.fa_assembly.RAST.CDS.1270_mRNA.

biotin biosynthesis II
- L-Lysine + 8-Amino-7-oxononanoate <=> 7-8-Diaminononanoate + Allysine in the cytosol. L-lysine:8-amino-7-oxononanoate aminotransferase (EC 2.6.1.105), encoded by bin48.fa_assembly.RAST.CDS.369 and bin48.fa_assembly.RAST.CDS.369_mRNA.

methylerythritol phosphate pathway I
- H2O + 1-Hydroxy-2-methyl-2-butenyl 4-diphosphate + Oxidized-flavodoxins <=> 2 H+ + 2-C-methyl-D-erythritol2-4-cyclodiphosphate + Reduced-flavodoxins in the cytosol. [c0] (EC 1.17.7.3), encoded by bin48.fa_assembly.RAST.CDS.826_mRNA and bin48.fa_assembly.RAST.CDS.826.

lipoate biosynthesis and incorporation III (Bacillus)
- Octanoyl-ACP + Gcv-H <=> H+ + ACP + N(6)-octanoyl-L-lysine residue in the cytosol. octanoyl:GcvH transferase (EC 2.3.1.181), encoded by bin48.fa_assembly.RAST.CDS.1220_mRNA and bin48.fa_assembly.RAST.CDS.1220.

glycogen degradation I
- Phosphate + Maltotetraose <=> Glucose-1-phosphate + Amylotriose in the cytosol. maltodextrin phosphorylase (EC 2.4.1.1), encoded by bin48.fa_assembly.RAST.CDS.144 and bin48.fa_assembly.RAST.CDS.144_mRNA and bin48.fa_assembly.RAST.CDS.320 and bin48.fa_assembly.RAST.CDS.320_mRNA and bin48.fa_assembly.RAST.CDS.321_mRNA and bin48.fa_assembly.RAST.CDS.321.

Nitrogen metabolism
- 2 H+ + Carbamate => CO2 + NH3 in the cytosol. carbamate hydro-lyase (EC 3.5.1.110, 4.2.1.104), no gene assigned.
- H2O + CO2 => H+ + H2CO3 in the cytosol. carbonate hydro-lyase (carbon-dioxide-forming) (EC 4.2.1.1), no gene assigned.

Lysine degradation
- 2-Oxo-6-aminocaproate => H2O + H+ + delta1-Piperideine-2-carboxylate in the cytosol. 6-Amino-2-oxohexanoate cyclation, no gene assigned.

Tryptophan metabolism
- 2-Amino-3-carboxymuconate semialdehyde => H2O + Quinolinate in the cytosol. rxn02989, no gene assigned.

aminopropanol phosphate biosynthesis II
- H+ + L-2-Amino-acetoacetate => CO2 + Aminoacetone in the cytosol. L-2-amino-3-oxobutanoate decarboxylation (spontaneous), no gene assigned.

Transport, Mitochondrial
- CO2 [extracellular space] <=> CO2 [cytosol]. CO2 transporter via diffusion, no gene assigned.
- CoA [extracellular space] => CoA [cytosol]. CoA transporter, no gene assigned.

L-lysine degradation VII
- H2O2 + 2-Oxo-6-aminocaproate => H2O + CO2 + 5-Aminopentanoate in the cytosol. RXN-8243, no gene assigned.

ATP biosynthesis
- ADP [cytosol] + Phosphate [cytosol] + 4 H+ [extracellular space] => H2O [cytosol] + ATP [cytosol] + 3 H+ [cytosol]. F(1)-ATPase (EC 7.1.2.2, 3.6.3.14), no gene assigned.

Threonine and Lysine Metabolism
- NADPH + NH3 + 2 H+ + tetrahydrodipicolinate => NADP + meso-2,6-Diaminopimelate in the cytosol. diaminopimelate dehydrogenase, no gene assigned.

Sulfur metabolism
- 2 Cytochrome c3+ + H2O + Sulfite => 2 Cytochrome c2+ + Sulfate + 3 H+ in the cytosol. Sulfite:ferricytochrome-c oxidoreductase (EC 1.8.2.1), no gene assigned.

L-lysine biosynthesis I
- Pyruvate + L-Aspartate4-semialdehyde => 2 H2O + H+ + Dihydrodipicolinate in the cytosol. L-Aspartate-4-semialdehyde hydro-lyase (adding pyruvate and cyclizing) (EC 4.2.1.52), no gene assigned.

Teichoic acid biosynthesis
- all-trans-Hexaprenyl diphosphate + Isopentenyldiphosphate => PPi + H+ + all-trans-Heptaprenyl diphosphate in the cytosol. trans-hexaprenyltranstransferase (EC 2.5.1.-, 2.5.1.30), no gene assigned.

glycine betaine biosynthesis IV (from glycine)
- Dimethylglycine + S-Adenosyl-homocysteine + H+ => Sarcosine + S-Adenosyl-L-methionine in the cytosol. S-adenosyl-L-methionine:sarcosine N-methyltransferase (EC 2.1.1.-, 2.1.1.162, 2.1.1.156, 2.1.1.157), no gene assigned.

Fatty Acid Metabolism
- 7 NADH + PPi + AMP + 8 Acetyl-CoA + 2 H+ + 6 FADH2 => 7 H2O + ATP + 7 NAD + 8 CoA + 6 FAD + hexadecenoate in the cytosol. Fatty acid oxidation (n-C16:1), no gene assigned.
- 2 NADPH + 3 H+ + Malonyl-CoA + Palmitate => H2O + 2 NADP + CoA + CO2 + ocdca in the cytosol. fatty acid synthase (n-C18:0), no gene assigned.

Synthesis and degradation of ketone bodies
- Succinate + Acetoacetyl-CoA => Succinyl-CoA + Acetoacetate in the cytosol. succinyl-CoA:acetoacetate CoA-transferase (EC 2.8.3.5), no gene assigned.

Proline Metabolism
- NADPH + L-Glutamate + 2 H+ => H2O + NADP + L-Glutamate5-semialdehyde in the cytosol. D1-pyrroline-5-carboxylate dehydrogenase, mitochondrial, no gene assigned.

ophiobolin F biosynthesis
- Isopentenyldiphosphate + Geranylgeranyl diphosphate => pendp + PPi + H+ in the cytosol. geranylgeranyl-diphosphate:isopentenyl-diphosphate transtransferase (EC 2.5.1.81), no gene assigned.

Quinone Biosynthesis
- Isopentenyldiphosphate + pendp => PPi + H+ + all-trans-Hexaprenyl diphosphate in the cytosol. PPTT (EC 2.5.1.-, 2.5.1.33), no gene assigned.

Transport, Peroxisomal
- H+ [extracellular space] + L-Tyrosine [extracellular space] => H+ [cytosol] + L-Tyrosine [cytosol]. TYRt6 (EC 2.A.3.1.-), no gene assigned.